Peptidoglycan biosynthesis in an organism or community that the file does not name
Subsystem of bin86.mdl (vicru93/Community-scale-metabolic-modelling-in-AD), a genome-scale metabolic model of an organism or community that the file does not name. It holds 8 reactions and 10 genes.
The model file names no subsystems; reactions are grouped by the subsystem or pathway that their identifiers have in BiGG, VMH, KEGG or MetaCyc, so a group may be only a fragment of its pathway.

reaction | equation | compartment | EC | gene rule | PMID
rxn03141_c0: UDP-N-acetylmuramoyl-L-alanyl-D-glutamyl-L-lysine:alanyl-D-alanine | ATP + Ala-Ala + UDP-N-acetylmuramoyl-L-alanyl-gamma-D-glutamyl-L-lysine => ADP + Phosphate + H+ + UDPMurAc(oyl-L-Ala-D-gamma-Glu-L-Lys-D-Ala-D-Ala) | cytosol | 6.3.2.10 | bin86.fa_assembly.RAST.CDS.861 and bin86.fa_assembly.RAST.CDS.861_mRNA | -
rxn03903_c0: UDPMurAc(oyl-L-Ala-D-gamma-Glu-L-Lys-D-Ala-D-Ala):undecaprenyl-phosphate phospho-N-acetylmuramoyl-pentapeptide-transferase | Undecaprenylphosphate + UDPMurAc(oyl-L-Ala-D-gamma-Glu-L-Lys-D-Ala-D-Ala) <=> UMP + MurAc(oyl-L-Ala-D-gamma-Glu-L-Lys-D-Ala-D-Ala)-diphospho- undecaprenol | cytosol | 2.7.8.13 | bin86.fa_assembly.RAST.CDS.862 and bin86.fa_assembly.RAST.CDS.862_mRNA | -
rxn03904_c0: UDP-N-acetylmuramoyl-L-alanyl-gamma-D-glutamyl-meso-2,6-diaminopimeloyl-D-alanyl-D-alanine:undecaprenyl-phosphate phospho-N-acetylmuramoyl-pentapeptide-transferase | Undecaprenylphosphate + UDP-N-acetylmuramoyl-L-alanyl-D-glutamyl-6-carboxy-L-lysyl-D-alanyl- D-alanine <=> UMP + Undecaprenyl-diphospho-N-acetylmuramoyl-L-alanyl-D-glutamyl-meso-2-6-diaminopimeloyl-D-alanyl-D-alanine | cytosol | 2.7.8.13 | bin86.fa_assembly.RAST.CDS.862 and bin86.fa_assembly.RAST.CDS.862_mRNA | -
rxn03408_c0: UDP-N-acetyl-D-glucosamine:undecaprenyl-diphospho-N-acetylmuramoyl-L-alanyl-gamma-D-glutamyl-meso-2,6-diaminopimeloyl-D-alanyl-D-alanine 4-beta-N-acetylglucosaminlytransferase | UDP-N-acetylglucosamine + Undecaprenyl-diphospho-N-acetylmuramoyl-L-alanyl-D-glutamyl-meso-2-6-diaminopimeloyl-D-alanyl-D-alanine <=> UDP + Undecaprenyl-diphospho-N-acetylmuramoyl--N-acetylglucosamine-L-ala-D-glu-meso-2-6-diaminopimeloyl-D-ala-D-ala | cytosol | 2.4.1.227 | bin86.fa_assembly.RAST.CDS.865_mRNA and bin86.fa_assembly.RAST.CDS.865 | -
rxn03409_c0: Undecaprenyl-diphospho-N-acetylmuramoyl-(N-acetylglucosamine)- | ATP + NH3 + Undecaprenyl-diphospho-N-acetylmuramoyl--N-acetylglucosamine-L-ala-D-glu-meso-2-6-diaminopimeloyl-D-ala-D-ala => ADP + Phosphate + H+ + Undecaprenyl-diphospho-N-acetylmuramoyl-(N-acetylglucosamine)-L-alanyl-D-glutaminyl-meso-2,6-diaminopimeloyl-D-alanyl-D-alanine | cytosol | 6.3.1.2 | bin86.fa_assembly.RAST.CDS.1536 and bin86.fa_assembly.RAST.CDS.1536_mRNA | -
rxn03933_c0: UDP-N-acetyl-D-glucosamine:N-acetyl-alpha-D-muramyl(oyl-L-Ala-gamma-D-Glu-L-Lys-D-Ala-D-Ala)-diphosphoundecaprenol 4-beta-N-acetylglucosaminlytransferase | UDP-N-acetylglucosamine + MurAc(oyl-L-Ala-D-gamma-Glu-L-Lys-D-Ala-D-Ala)-diphospho- undecaprenol <=> UDP + Undecaprenyl-diphospho-N-acetylmuramoyl-(N-acetylglucosamine)-L-alanyl-gamma-D-glutamyl-L-lysyl-D-alanyl-D-alanine | cytosol | 2.4.1.227 | bin86.fa_assembly.RAST.CDS.865_mRNA and bin86.fa_assembly.RAST.CDS.865 | -
rxn03407_c0: Undecaprenyl-diphospho-N-acetylmuramoyl-(N-acetylglucosamine)-L-alanyl-gamma-D-glutamyl-L-lysyl-D-alanyl-D-alanine:ammonia ligase (ADP-forming) | ATP + NH3 + Undecaprenyl-diphospho-N-acetylmuramoyl-(N-acetylglucosamine)-L-alanyl-gamma-D-glutamyl-L-lysyl-D-alanyl-D-alanine => ADP + Phosphate + H+ + Undecaprenyl-diphospho-N-acetylmuramoyl-(N-acetylglucosamine)-L-alanyl-D-isoglutaminyl-L-lysyl-D-alanyl-D-alanine | cytosol | 6.3.5.- | bin86.fa_assembly.RAST.CDS.1536 and bin86.fa_assembly.RAST.CDS.1536_mRNA | -
rxn03901_c0: Undecaprenyl-diphosphate phosphohydrolase | H2O + Bactoprenyl diphosphate => Phosphate + 2 H+ + Undecaprenylphosphate | cytosol | 3.6.1.27 | bin86.fa_assembly.RAST.CDS.1105_mRNA and bin86.fa_assembly.RAST.CDS.1105 | -

Genes: bin86.fa_assembly.RAST.CDS.865_mRNA, bin86.fa_assembly.RAST.CDS.865, bin86.fa_assembly.RAST.CDS.862, bin86.fa_assembly.RAST.CDS.862_mRNA, bin86.fa_assembly.RAST.CDS.1536, bin86.fa_assembly.RAST.CDS.1536_mRNA, bin86.fa_assembly.RAST.CDS.861, bin86.fa_assembly.RAST.CDS.861_mRNA, bin86.fa_assembly.RAST.CDS.1105_mRNA, bin86.fa_assembly.RAST.CDS.1105